agita_genomic (mishakula-group/Dechloromonas_agitata_GSM): NAD phosphorylation and dephosphorylation
Organism: an organism or community that the file does not name
14 reactions and 5 genes.

1. riboflavin-5-phosphate phosphohydrolase (acid optimum), EC 3.1.3.2
   H2O-c0 + FMN-c0 -> Phosphate-c0 + Riboflavin-c0  (cytosol)
   Genes: NZ_KI912532_1_2383182_2383916

2. Glycerone phosphate phosphohydrolase, EC 3.1.3.2
   H2O-c0 + Glycerone-phosphate-c0 -> Phosphate-c0 + Glycerone-c0  (cytosol)
   Genes: NZ_KI912532_1_2383182_2383916

3. thiamin monophosphate phosphohydrolase, EC 3.1.3.2
   H2O-c0 + Thiamine phosphate-c0 -> Phosphate-c0 + Thiamin-c0  (cytosol)
   Genes: NZ_KI912532_1_2383182_2383916

4. 2-Amino-4-hydroxy-6-(erythro-1,2,3-trihydroxypropyl) dihydropteridine triphosphate phosphohydrolase (alkaline optimum), EC 3.1.3.2, 3.1.3.1
   3 H2O-c0 + 7,8-Dihydroneopterin 3'-triphosphate-c0 -> 3 Phosphate-c0 + 2 H+-c0 + Dihydroneopterin-c0  (cytosol)
   Genes: NZ_KI912532_1_2383182_2383916

5. alkaline phosphatase, EC 3.1.3.2, 3.1.3.1
   H2O-c0 + ethylphosphate -> Phosphate-c0 + Ethanol-c0  (cytosol)
   Genes: NZ_KI912532_1_2383182_2383916

6. ATP:NAD+ 2'-phosphotransferase, EC 2.7.1.23
   ATP-c0 + NAD-c0 -> H+-c0 + ADP-c0 + NADP-c0  (cytosol)
   Genes: NZ_KI912532_1_42194_41334

7. NADP+ 2'-phosphohydrolase, EC 3.1.3.2
   H2O-c0 + NADP-c0 -> Phosphate-c0 + NAD-c0  (cytosol)
   Genes: NZ_KI912532_1_2383182_2383916

8. NAD kinase (GTP), EC 2.7.1.23
   NAD-c0 + GTP-c0 -> H+-c0 + NADP-c0 + GDP-c0  (cytosol)
   Genes: NZ_KI912532_1_42194_41334

9. NAD(P) transhydrogenase (periplasm), EC 7.1.1.1, 1.6.1.5
   NADH-c0 [cytosol] + NADP-c0 [cytosol] + 2 H+-e0 [extracellular] -> 2 H+-c0 [cytosol] + NAD-c0 [cytosol] + NADPH-c0 [cytosol]
   Genes: (NZ_KI912532_1_3496140_3497243 and NZ_KI912532_1_3497563_3498909) or NZ_KI912532_1_2245045_2246496

10. NAD kinase (dATP), EC 2.7.1.23
   NAD-c0 + dATP-c0 -> H+-c0 + NADP-c0 + dADP-c0  (cytosol)
   Genes: NZ_KI912532_1_42194_41334

11. TRANS-RXN0-277.cp, EC 7.1.1.1, 1.6.1.5
   NADH-c0 [cytosol] + NADP-c0 [cytosol] + H+-e0 [extracellular] -> H+-c0 [cytosol] + NAD-c0 [cytosol] + NADPH-c0 [cytosol]
   Genes: NZ_KI912532_1_3496140_3497243 and NZ_KI912532_1_3497563_3498909

12. NAD kinase (dGTP), EC 2.7.1.23
   NAD-c0 + dGTP-c0 -> H+-c0 + NADP-c0 + dGDP-c0  (cytosol)
   Genes: NZ_KI912532_1_42194_41334

13. NAD kinase (dCTP), EC 2.7.1.23
   NAD-c0 + dCTP-c0 -> H+-c0 + NADP-c0 + dCDP-c0  (cytosol)
   Genes: NZ_KI912532_1_42194_41334

14. NAD kinase (dTTP), EC 2.7.1.23
   NAD-c0 + TTP-c0 -> H+-c0 + NADP-c0 + dTDP-c0  (cytosol)
   Genes: NZ_KI912532_1_42194_41334